One subsystem of HealthyGEM (ssbio/Alveolar-Macrophage), a genome-scale metabolic model of Homo sapiens: 229 reactions and 48 genes (part 1 of 2).

1. uptake of 3-alpha-5-beta-dihydroxy pravastatin by hepatocytes
   HCO3- [cytosol] + 3'-alpha,5'beta-dihydroxy-pravastatin / 3'-alpha5'beta6'beta-trihydroxy pravastatin [extracellular] <-> HCO3- [extracellular] + 3'-alpha,5'beta-dihydroxy-pravastatin / 3'-alpha5'beta6'beta-trihydroxy pravastatin [cytosol]
   Genes: SLCO1B1 or SLCO2B1
   Evidence: PMID 17177112

2. uptake of 2-hydroxy-atorvastatin-acid into hepatocytes
   HCO3- [cytosol] + 2-hydroxy-atorvastatin-acid / ortho-hydroxy-atorvastatin acid [extracellular] <-> HCO3- [extracellular] + 2-hydroxy-atorvastatin-acid / ortho-hydroxy-atorvastatin acid [cytosol]
   Genes: SLCO1B1 or SLCO2B1
   Note: https://link.springer.com/chapter/10.1007/978-1-4419-0840-7_2

3. uptake of 2-hydroxy-atorvastatin-lactone into hepatocytes
   HCO3- [cytosol] + 2-hydroxy-atorvastatin-lactone / ortho-hydroxy-atorvastatin lactone [extracellular] <-> HCO3- [extracellular] + 2-hydroxy-atorvastatin-lactone / ortho-hydroxy-atorvastatin lactone [cytosol]
   Genes: SLCO1B1 or SLCO2B1
   Note: https://link.springer.com/chapter/10.1007/978-1-4419-0840-7_2

4. uptake of 3-hydroxy pravastatin by hepatocytes
   HCO3- [cytosol] + 3'-S-hydroxy-pravastatin [extracellular] <-> HCO3- [extracellular] + 3'-S-hydroxy-pravastatin [cytosol]
   Genes: SLCO1B1 or SLCO2B1
   Evidence: PMID 17177112

5. uptake of 3-alpha-iso-pravastatin by hepatocytes
   HCO3- [cytosol] + 3-alpha-iso-pravastatin [extracellular] <-> HCO3- [extracellular] + 3-alpha-iso-pravastatin [cytosol]
   Genes: SLCO1B1 or SLCO2B1
   Evidence: PMID 17177112

6. uptake of 4-hydroxy-atorvastatin-acid into hepatocytes
   HCO3- [cytosol] + 4-hydroxy-atorvastatin-acid / para-hydroxy-atorvastatin acid [extracellular] <-> HCO3- [extracellular] + 4-hydroxy-atorvastatin-acid / para-hydroxy-atorvastatin acid [cytosol]
   Genes: SLCO1B1 or SLCO2B1
   Note: https://link.springer.com/chapter/10.1007/978-1-4419-0840-7_2

7. uptake of 4-hydroxy-atorvastatin-lactone into hepatocytes
   HCO3- [cytosol] + 4-hydroxy-atorvastatin-lactone / para-hydroxy-atorvastatin lactone [extracellular] <-> HCO3- [extracellular] + 4-hydroxy-atorvastatin-lactone / para-hydroxy-atorvastatin lactone [cytosol]
   Genes: SLCO1B1 or SLCO2B1
   Note: https://link.springer.com/chapter/10.1007/978-1-4419-0840-7_2

8. uptake of 6-epi-pravastatin by hepatocytes
   HCO3- [cytosol] + 6-epipravastatin [extracellular] <-> HCO3- [extracellular] + 6-epipravastatin [cytosol]
   Genes: SLCO1B1 or SLCO2B1
   Evidence: PMID 17177112

9. uptake of atorvastatin by enterocytes
   HCO3- [cytosol] + atorvastatin-acid [extracellular] <-> HCO3- [extracellular] + atorvastatin-acid [cytosol]
   Genes: SLCO2B1
   Note: https://link.springer.com/chapter/10.1007/978-1-4419-0840-7_2

10. uptake of atorvastatin-lactone into hepatocytes
   HCO3- [cytosol] + atorvastatin-lactone [extracellular] <-> HCO3- [extracellular] + atorvastatin-lactone [cytosol]
   Genes: SLCO1B1 or SLCO2B1
   Note: https://link.springer.com/chapter/10.1007/978-1-4419-0840-7_2

11. cerivastatin uptake by hepatocytes
   HCO3- [cytosol] + cerivastatin [extracellular] <-> HCO3- [extracellular] + cerivastatin [cytosol]
   Genes: SLCO1B1
   Note: https://link.springer.com/chapter/10.1007/978-1-4419-0840-7_2

12. uptake of fluvastatin by enterocytes
   HCO3- [cytosol] + fluvastatin [extracellular] <-> HCO3- [extracellular] + fluvastatin [cytosol]
   Genes: SLCO2B1
   Note: https://link.springer.com/chapter/10.1007/978-1-4419-0840-7_2

13. uptake of pitavastatin by enterocytes
   HCO3- [cytosol] + pitavastatin [extracellular] <-> HCO3- [extracellular] + pitavastatin [cytosol]
   Genes: SLCO1A2 or SLCO2B1
   Note: https://link.springer.com/chapter/10.1007/978-1-4419-0840-7_2

14. uptake of pravastatin by enterocytes
   HCO3- [cytosol] + pravastatin [extracellular] <-> HCO3- [extracellular] + pravastatin [cytosol]
   Genes: SLCO2B1
   Evidence: PMID 12724351
   Note: https://link.springer.com/chapter/10.1007/978-1-4419-0840-7_2

15. uptake of rosuvastatin by enterocytes
   HCO3- [cytosol] + rosuvastatin [extracellular] <-> HCO3- [extracellular] + rosuvastatin [cytosol]
   Genes: SLCO1A2 or SLCO2B1
   Note: https://link.springer.com/chapter/10.1007/978-1-4419-0840-7_2

16. uptake of simvastatin by hepatocytes
   HCO3- [cytosol] + simvastatin lactone form [extracellular] <-> HCO3- [extracellular] + simvastatin lactone form [cytosol]
   Genes: SLCO1B1
   Evidence: PMID 21245207, 19785645, 21942630
   Note: https://link.springer.com/chapter/10.1007/978-1-4419-0840-7_2

17. efflux of simvastatin by P-gp from the enterocytes into lumen, EC 3.6.3.44
   ATP [cytosol] + H2O [cytosol] + simvastatin lactone form [cytosol] -> ADP [cytosol] + H+ [cytosol] + Pi [cytosol] + simvastatin lactone form [extracellular]
   Genes: ABCB1
   Evidence: PMID 15616150

18. conversion of simvastatin pro-drug to active form, EC 3.1.1.2
   H2O + simvastatin lactone form -> H+ + simvastatin dihydroxy acid form  (cytosol)
   Genes: PON3
   Evidence: PMID 1976071, 9321523, 1971563, 11950779

19. efflux of simvastatin dihydroxy acid form into bile
   ATP [cytosol] + H2O [cytosol] + simvastatin dihydroxy acid form [cytosol] -> ADP [cytosol] + H+ [cytosol] + Pi [cytosol] + simvastatin dihydroxy acid form [extracellular]
   Genes: ABCB1
   Evidence: PMID 19482594, 16321621, 15497697
   Note: ISBN:9780071769396

20. SMVitr
   simvastatin lactone form [cytosol] <-> simvastatin lactone form [endoplasmic reticulum]

21. formation of 3,5-dihydrodoil simvastatin, EC 1.14.13.-, 1.14.14.1
   H+ + NADPH + O2 + simvastatin lactone form -> NADP+ + 3',5'-dihydrodiol-simvastatin-lactone form  (endoplasmic reticulum)
   Genes: CYP2D6 or CYP3A5 or CYP2C8 or CYP3A4
   Evidence: PMID 9321523

22. oxidation of simvastatin to 6-beta-hydroxy simvastatin, EC 1.14.13.-, 1.14.14.1
   H+ + NADPH + O2 + simvastatin lactone form -> H2O + NADP+ + 6'-beta-hydroxy simvastatin lactone  (endoplasmic reticulum)
   Genes: CYP2D6 or CYP3A5 or CYP2C8 or CYP3A4
   Evidence: PMID 9321523, 9804052, 1976071, 1971563, 15998357, 9217719, 16388406

23. acid catalyzed rearrangement of 6-beta-hydroxy-simvastatin to 3-hydroxy simvastatin, EC 1.14.13.-, 1.14.14.1
   6'-beta-hydroxy simvastatin lactone -> 3'-hydroxy-simvastatin-lactone form  (endoplasmic reticulum)
   Genes: CYP2D6 or CYP3A5 or CYP2C8 or CYP3A4
   Evidence: PMID 9321523, 9804052, 1976071, 1971563, 15998357, 9217719, 16388406

24. 3HSMVitr
   3'-hydroxy-simvastatin-lactone form [endoplasmic reticulum] <-> 3'-hydroxy-simvastatin-lactone form [cytosol]

25. conversion of 3-hydroxy simvastatin lactone to acid form, EC 3.1.1.2
   H2O + 3'-hydroxy-simvastatin-lactone form -> H+ + 3'-hydroxy-simvastatin-acid form  (cytosol)
   Genes: PON3
   Evidence: PMID 1976071, 9321523

26. 6HSMVitr
   6'-beta-hydroxy simvastatin lactone [endoplasmic reticulum] <-> 6'-beta-hydroxy simvastatin lactone [cytosol]

27. conversion of 6-beta-hydroxy simvastatin lactone to acid form, EC 3.1.1.2
   H2O + 6'-beta-hydroxy simvastatin lactone -> H+ + 6'-beta-hydroxy simvastatin acid  (cytosol)
   Genes: PON3
   Evidence: PMID 1976071, 9321523

28. oxidation of simvastatin to 6-exomethylene lactone form, EC 1.14.13.-, 1.14.14.1
   H+ + NADPH + O2 + simvastatin lactone form -> 2 H2O + NADP+ + 6'-exomethylene-simvastatin-lactone form  (endoplasmic reticulum)
   Genes: CYP2D6 or CYP3A5 or CYP2C8 or CYP3A4
   Evidence: PMID 9321523, 9804052, 1976071, 1971563, 15998357, 9217719, 16388406

29. oxidation of 6-exomethylene simvastatin to 6-beta-hydroxy carboxy simvastatin lactone form, EC 1.14.13.-, 1.14.14.1
   NADPH + 2 O2 + 6'-exomethylene-simvastatin-lactone form -> H2O2 + NADP+ + 6'-beta-carboxy-simvastatin-lactone form  (endoplasmic reticulum)
   Genes: CYP2D6 or CYP3A5 or CYP2C8 or CYP3A4
   Evidence: PMID 9321523, 9804052, 1976071, 1971563, 15998357, 9217719, 16388406

30. 6CSMVitr
   6'-beta-carboxy-simvastatin-lactone form [cytosol] <-> 6'-beta-carboxy-simvastatin-lactone form [endoplasmic reticulum]

31. oxidation of 6-exomethylene simvastatin to 6-beta-hydroxy methyl simvastatin, EC 1.14.13.-, 1.14.14.1
   H+ + H2O + NADPH + O2 + 6'-exomethylene-simvastatin-lactone form -> H2O2 + NADP+ + 6'-beta-hydroxy-methyl-simvastatin-lactone form  (endoplasmic reticulum)
   Genes: CYP2D6 or CYP3A5 or CYP2C8 or CYP3A4
   Evidence: PMID 9321523, 9804052, 1976071, 1971563, 15998357, 9217719, 16388406

32. 6HMSMVitr
   6'-beta-hydroxy-methyl-simvastatin-lactone form [cytosol] <-> 6'-beta-hydroxy-methyl-simvastatin-lactone form [endoplasmic reticulum]

33. efflux of rosuvastatin by BCRP from the enterocytes into lumen
   ATP [cytosol] + H2O [cytosol] + rosuvastatin [cytosol] -> ADP [cytosol] + H+ [cytosol] + Pi [cytosol] + rosuvastatin [extracellular]
   Genes: ABCG2
   Note: https://link.springer.com/chapter/10.1007/978-1-4419-0840-7_2

34. RSVitr
   rosuvastatin [cytosol] <-> rosuvastatin [endoplasmic reticulum]

35. demethylation of rosuvastatin in hepatocytes, EC 1.14.13.-
   H+ + NADPH + O2 + 2 SAH + rosuvastatin -> H2O2 + NADP+ + 2 SAM + N-desmethyl-rosuvastatin  (endoplasmic reticulum)
   Genes: CYP2C9 or CYP2C19
   Evidence: PMID 14693307, 11256847, 22108655

36. NDERSVitr
   N-desmethyl-rosuvastatin [cytosol] <-> N-desmethyl-rosuvastatin [endoplasmic reticulum]

37. glucuronidation of rosuvastatin in hepatocytes
   2 UDP-glucuronate + rosuvastatin -> 2 UDP + rosuvastatin-glucuronide  (endoplasmic reticulum)
   Evidence: PMID 14693307, 11256847, 22108655

38. spontaneous conversion to rosuvastatin-5S-lactone in hepatocytes
   rosuvastatin-glucuronide -> 2 glucuronate + rosuvastatin-5S-lactone  (endoplasmic reticulum)
   Evidence: PMID 14693307, 11256847, 22108655, 11950779, 15801541

39. RSVLACitr
   rosuvastatin-5S-lactone [cytosol] <-> rosuvastatin-5S-lactone [endoplasmic reticulum]

40. isomerization of pravastatin to 3-alpha-iso-pravastatin in hepatocytes
   pravastatin -> 3-alpha-iso-pravastatin  (cytosol)
   Evidence: PMID 9929499, 1680649, 11192473, 9804052

41. efflux of 3-alpha-iso-pravastatin into bile
   ATP [cytosol] + H2O [cytosol] + 3-alpha-iso-pravastatin [cytosol] -> ADP [cytosol] + H+ [cytosol] + Pi [cytosol] + 3-alpha-iso-pravastatin [extracellular]
   Genes: ABCC2 or ABCB11 or ABCG2
   Evidence: PMID 16714062, 17177112

42. 3ISPVSitr
   3-alpha-iso-pravastatin [endoplasmic reticulum] <-> 3-alpha-iso-pravastatin [cytosol]

43. pravastatin efflux into lumen for excretion into feces
   ATP [cytosol] + H2O [cytosol] + pravastatin [cytosol] -> ADP [cytosol] + H+ [cytosol] + Pi [cytosol] + pravastatin [extracellular]
   Genes: ABCC2 or ABCG2
   Evidence: PMID 17177112

44. PVSitr
   pravastatin [cytosol] <-> pravastatin [endoplasmic reticulum]

45. conversion of pravastatin to 3-alpha-5-beta-dihydroxy pravastatin in entercoytes, EC 1.14.13.-
   H+ + 2 NADPH + 2 O2 + pravastatin -> 2 H2O + 2 NADP+ + 3'-alpha,5'beta-dihydroxy-pravastatin / 3'-alpha5'beta6'beta-trihydroxy pravastatin  (endoplasmic reticulum)
   Genes: CYP3A4
   Evidence: PMID 9929499, 1680649, 9804052, 11192473

46. oxidation of pravastatin to 3-hydroxy pravastatin in hepatocytes, EC 1.14.13.-, 1.14.13.30
   H+ + NADPH + O2 + pravastatin -> H2O + NADP+ + 3'-S-hydroxy-pravastatin  (endoplasmic reticulum)
   Genes: CYP3A4 or CYP4F2 or CYP4F3
   Evidence: PMID 9929499, 1680649, 9804052, 11192473

47. oxidation of pravastatin to desacyl pravastatin in hepatocytes, EC 1.14.13.-
   6 H+ + NADPH + 5 SAH + pravastatin -> 2 H2O + NADP+ + 5 SAM + desacyl dehydro-pravastatin  (endoplasmic reticulum)
   Genes: CYP3A4
   Evidence: PMID 9929499, 1680649, 9804052, 11192474

48. DSPVSitr
   desacyl dehydro-pravastatin [endoplasmic reticulum] <-> desacyl dehydro-pravastatin [cytosol]

49. efflux of desacyl dehydro-pravastatin into bile
   ATP [cytosol] + H2O [cytosol] + desacyl dehydro-pravastatin [cytosol] -> ADP [cytosol] + H+ [cytosol] + Pi [cytosol] + desacyl dehydro-pravastatin [extracellular]
   Genes: ABCC2 or ABCB11 or ABCG2
   Evidence: PMID 16714062, 17177112

50. formation of triol metabolite of pravastatin in hepatocytes, EC 1.14.13.-
   2 H+ + 2 NADPH + 2 O2 + pravastatin -> H2O2 + 2 NADP+ + triol metabolite of pravastatin  (endoplasmic reticulum)
   Genes: CYP3A4
   Evidence: PMID 9929499, 1680649, 9804052, 11192474

51. oxidation of triol metabolite to 3-keto-5,6,-dihydroxy-pravastatin in hepatocytes, EC 1.14.13.-
   H+ + NADPH + O2 + triol metabolite of pravastatin -> 2 H2O + NADP+ + 3-keto-5,6,-dihydroxy-pravastatin  (endoplasmic reticulum)
   Genes: CYP3A4
   Evidence: PMID 9929499, 1680649, 9804052, 11192474

52. 56DHPVSitr
   3-keto-5,6,-dihydroxy-pravastatin [endoplasmic reticulum] <-> 3-keto-5,6,-dihydroxy-pravastatin [cytosol]

53. efflux of 3-keto-5,6,-dihydroxy-pravastatin into bile
   ATP [cytosol] + H2O [cytosol] + 3-keto-5,6,-dihydroxy-pravastatin [cytosol] -> ADP [cytosol] + H+ [cytosol] + Pi [cytosol] + 3-keto-5,6,-dihydroxy-pravastatin [extracellular]
   Genes: ABCC2 or ABCB11 or ABCG2
   Evidence: PMID 16714062, 17177112

54. efflux of pitavastatin by BCRP from the enterocytes into lumen
   ATP [cytosol] + H2O [cytosol] + pitavastatin [cytosol] -> ADP [cytosol] + H+ [cytosol] + Pi [cytosol] + pitavastatin [extracellular]
   Genes: ABCG2
   Note: https://link.springer.com/chapter/10.1007/978-1-4419-0840-7_2

55. FVSitx
   fluvastatin [cytosol] <-> fluvastatin [peroxisome]

56. formation of deoxy-fluvastatin-dinor, EC 1.3.3.6, 4.2.1.17, 1.1.1.35, 2.3.1.16
   CoA + H2O + NAD+ + fluvastatin -> acetyl-CoA + H+ + H2O2 + NADH + deoxy-fluvastatin-dinor  (peroxisome)
   Genes: ACAA1 or EHHADH or HSD17B4 or ACOX1
   Evidence: PMID 9804052, 8104114

57. FVSCOAhc
   ATP + CoA + fluvastatin -> AMP + PPi + fluvastatin-CoA form  (cytosol)

58. FVSCOAitx
   fluvastatin-CoA form [cytosol] <-> fluvastatin-CoA form [peroxisome]

59. beta oxidation (4 cycles) & CYP oxidation of fluvastatin-CoA to des-isoproylpropionic-acid-fluvastatin-CoA in hepatocytes, EC 1.3.3.6, 4.2.1.17, 1.1.1.35, 2.3.1.16, 1.14.13.-
   4 CoA + 2 FAD + 2 H2O + 4 NAD+ + NADPH + fluvastatin-CoA form -> 4 acetyl-CoA + 2 FADH2 + 3 H+ + 4 NADH + NADP+ + des-isoproylpropionic-acid-fluvastatin-CoA  (peroxisome)
   Genes: ACAA1 or EHHADH or HSD17B4 or CYP2C9 or ACOX1
   Evidence: PMID 9804052, 8104114

60. FVSitr
   fluvastatin [cytosol] <-> fluvastatin [endoplasmic reticulum]

61. oxidation of fluvastatin to 5-hydroxy-fluvastatin in hepatocytes, EC 1.14.13.-, 1.14.14.1
   H+ + NADPH + O2 + fluvastatin -> H2O + NADP+ + 5-hydroxy-fluvastatin  (endoplasmic reticulum)
   Genes: CYP2D6 or CYP2C9 or CYP2C8 or CYP3A4
   Evidence: PMID 10064574, 11368292, 8104114, 9804052

62. oxidation of fluvastatin to 6-hydroxy-fluvastatin in hepatocytes, EC 1.14.13.-
   H+ + NADPH + O2 + fluvastatin -> H2O + NADP+ + 6-hydroxy-fluvastatin  (endoplasmic reticulum)
   Genes: CYP2C9
   Evidence: PMID 10064574, 11368292, 8104114, 9804052

63. oxidation of fluvastatin to N-desisopropyl-fluvastatin in hepatocytes, EC 1.14.13.-
   4 H+ + NADPH + O2 + 3 SAH + fluvastatin -> H2O2 + NADP+ + 3 SAM + N-desisopropyl-fluvastatin  (endoplasmic reticulum)
   Genes: CYP2C9
   Evidence: PMID 10064574, 11368292, 8104114, 9804052

64. efflux of cerivastatin by P-gp or BCRP from the enterocytes into lumen, EC 3.6.3.44
   ATP [cytosol] + H2O [cytosol] + cerivastatin [cytosol] -> ADP [cytosol] + H+ [cytosol] + Pi [cytosol] + cerivastatin [extracellular]
   Genes: ABCB1 or ABCG2
   Evidence: PMID 20103563

65. CRVSitr
   cerivastatin [cytosol] <-> cerivastatin [endoplasmic reticulum]

66. demethylation of cerivastatin to M1 in hepatocytes, EC 1.14.14.1, 1.14.13.-
   2 H+ + NADPH + O2 + SAH + cerivastatin -> H2O2 + NADP+ + SAM + cerivastatin-M1  (endoplasmic reticulum)
   Genes: CYP2C8 or CYP3A4
   Evidence: PMID 12433802, 9172950, 10976657, 20739906, 9804052, 11129127

67. hydroxylation of cerivastatin-M1 to M24 in hepatocytes, EC 1.14.14.1, 1.14.13.-
   H+ + NADPH + O2 + cerivastatin-M1 -> H2O + NADP+ + cerivastatin-M24  (endoplasmic reticulum)
   Genes: CYP2C8 or CYP3A4
   Evidence: PMID 10976657, 12433802, 9172950, 20739906, 9804052, 11129127

68. CRVSM24itr
   cerivastatin-M24 [endoplasmic reticulum] <-> cerivastatin-M24 [cytosol]

69. efflux of cerivastatin-M24 into bile
   ATP [cytosol] + H2O [cytosol] + cerivastatin-M24 [cytosol] -> ADP [cytosol] + H+ [cytosol] + Pi [cytosol] + cerivastatin-M24 [extracellular]
   Genes: ABCG2
   Note: https://link.springer.com/chapter/10.1007/978-1-4419-0840-7_2

70. glucuronidation of cerivastatin-M1, EC 2.4.1.17
   UDP-glucuronate + cerivastatin-M1 -> H+ + UDP + cerivastatin-M1-glucuronide  (endoplasmic reticulum)
   Genes: UGT1A1
   Evidence: PMID 9172950, 11950779, 15801541

71. beta-glucuronidase of cerivastatin-M1-glucuronide to M1 form, EC 3.2.1.31
   H2O + cerivastatin-M1-glucuronide -> glucuronate + cerivastatin-M1  (endoplasmic reticulum)
   Genes: GUSB
   Evidence: PMID 9172950, 11950779, 15801541

72. hydroxylation of cerivastatin to M23 in hepatocytes, EC 1.14.14.1
   H+ + NADPH + O2 + cerivastatin -> H2O + NADP+ + cerivastatin-M23  (endoplasmic reticulum)
   Genes: CYP2C8
   Evidence: PMID 12433802, 9172950, 10976657, 20739906, 9804052, 11129127

73. demethylation of cerivastatin-M23 to M24 in hepatocytes, EC 1.14.14.1, 1.14.13.-
   2 H+ + NADPH + O2 + SAH + cerivastatin-M23 -> H2O2 + NADP+ + SAM + cerivastatin-M24  (endoplasmic reticulum)
   Genes: CYP2C8 or CYP3A4
   Evidence: PMID 10976657, 12433802, 9172950, 20739906, 9804052, 11129127

74. glucuronidation of cerivastatin-M23, EC 2.4.1.17
   UDP-glucuronate + cerivastatin-M23 -> H+ + UDP + cerivastatin-M23-glucuronide  (endoplasmic reticulum)
   Genes: UGT1A1
   Evidence: PMID 9172950, 11950779, 15801541

75. beta-glucuronidase of cerivastatin-M23-glucuronide to M23 form, EC 3.2.1.31
   H2O + cerivastatin-M23-glucuronide -> glucuronate + cerivastatin-M23  (endoplasmic reticulum)
   Genes: GUSB
   Evidence: PMID 9172950, 11950779, 15801541

76. conversion of lactone to acid form of atorvastatin in hepatocytes, EC 3.1.1.2
   H2O + atorvastatin-lactone -> H+ + atorvastatin-acid  (cytosol)
   Genes: PON3
   Evidence: PMID 11038166, 14531725, 11950779

77. uptake of atorvastatin by enterocytes by MCT1
   H+ [extracellular] + atorvastatin-acid [extracellular] <-> H+ [cytosol] + atorvastatin-acid [cytosol]
   Genes: SLC16A1
   Evidence: PMID 10751037, 14695265, 9639576

78. efflux of atorvastatin acid by P-gp from the enterocytes into lumen, EC 3.6.3.44
   ATP [cytosol] + H2O [cytosol] + atorvastatin-acid [cytosol] -> ADP [cytosol] + H+ [cytosol] + Pi [cytosol] + atorvastatin-acid [extracellular]
   Genes: ABCB1
   Evidence: PMID 10751037, 15616150

79. ATVACIDitr
   atorvastatin-acid [cytosol] <-> atorvastatin-acid [endoplasmic reticulum]

80. oxidation of atorvastatin acid to 2-hydroxy-atorvastatin-acid in hepatocytes, EC 1.14.13.-, 1.14.14.1
   H+ + NADPH + O2 + atorvastatin-acid -> H2O + NADP+ + 2-hydroxy-atorvastatin-acid / ortho-hydroxy-atorvastatin acid  (endoplasmic reticulum)
   Genes: CYP3A5 or CYP2C8 or CYP3A4
   Evidence: PMID 14531725, 9804052, 12036392, 15998357, 16388406, 18720283

81. glucuronidation of 2-hydroxy-atorvastatin-acid in hepatocytes, EC 2.4.1.17
   UDP-glucuronate + 2-hydroxy-atorvastatin-acid / ortho-hydroxy-atorvastatin acid -> UDP + 2-hydroxy-atorvastatin-acyl-glucuronide  (endoplasmic reticulum)
   Genes: UGT1A4
   Evidence: PMID 17470524, 16258024

82. 2HATVACIDGLUCitr
   2-hydroxy-atorvastatin-acyl-glucuronide [endoplasmic reticulum] <-> 2-hydroxy-atorvastatin-acyl-glucuronide [cytosol]

83. efflux of 2-hydroxy-atorvastatin-acyl-glucuronide into bile
   ATP [cytosol] + H2O [cytosol] + 2-hydroxy-atorvastatin-acyl-glucuronide [cytosol] -> ADP [cytosol] + H+ [cytosol] + Pi [cytosol] + 2-hydroxy-atorvastatin-acyl-glucuronide [extracellular]
   Genes: ABCC2 or ABCB1
   Evidence: PMID 17470524, 16258024

84. oxidation of atorvastatin acid to 4-hydroxy-atorvastatin-acid in hepatocytes, EC 1.14.13.-, 1.14.14.1
   H+ + NADPH + O2 + atorvastatin-acid -> H2O + NADP+ + 4-hydroxy-atorvastatin-acid / para-hydroxy-atorvastatin acid  (endoplasmic reticulum)
   Genes: CYP3A5 or CYP2C8 or CYP3A4
   Evidence: PMID 14531725, 9804052, 12036392, 15998357, 16388406, 18720283

85. glucuronidation of atorvastatin to atorvastatin acyl glucuronide (G2) in hepatocytes, EC 2.4.1.17
   UDP-glucuronate + atorvastatin-acid -> UDP + atorvastatin-acyl-glucuronide / G2  (endoplasmic reticulum)
   Genes: DDOST
   Evidence: PMID 17470524

86. efflux of atorvastatin lactone by P-gp from the enterocytes into lumen, EC 3.6.3.44
   ATP [cytosol] + H2O [cytosol] + atorvastatin-lactone [cytosol] -> ADP [cytosol] + H+ [cytosol] + Pi [cytosol] + atorvastatin-lactone [extracellular]
   Genes: ABCB1
   Evidence: PMID 15616150

87. ATVLACitr
   atorvastatin-lactone [cytosol] <-> atorvastatin-lactone [endoplasmic reticulum]

88. oxidation of atorvastatin lactone to 2-hydroxy-atorvastatin-lactone in hepatocytes, EC 1.14.13.-, 1.14.14.1
   H+ + NADPH + O2 + atorvastatin-lactone -> H2O + NADP+ + 2-hydroxy-atorvastatin-lactone / ortho-hydroxy-atorvastatin lactone  (endoplasmic reticulum)
   Genes: CYP3A5 or CYP3A4
   Evidence: PMID 14531725, 9804052, 12036392, 15998357, 16388406, 18720283

89. glucuronidation of 2-hydroxy-atorvastatin-lactone in hepatocytes, EC 2.4.1.17
   UDP-glucuronate + 2-hydroxy-atorvastatin-lactone / ortho-hydroxy-atorvastatin lactone -> H+ + UDP + 2-hydroxy-atorvastatin-lactone-glucuronide  (endoplasmic reticulum)
   Genes: UGT1A4
   Evidence: PMID 17470524, 16258024

90. 2HATVLACGLUCitr
   2-hydroxy-atorvastatin-lactone-glucuronide [endoplasmic reticulum] <-> 2-hydroxy-atorvastatin-lactone-glucuronide [cytosol]

91. efflux of 2-hydroxy-atorvastatin-lactone-glucuronide into bile
   ATP [cytosol] + H2O [cytosol] + 2-hydroxy-atorvastatin-lactone-glucuronide [cytosol] -> ADP [cytosol] + H+ [cytosol] + Pi [cytosol] + 2-hydroxy-atorvastatin-lactone-glucuronide [extracellular]
   Genes: ABCC2 or ABCB1
   Evidence: PMID 17470524, 16258024

92. oxidation of atorvastatin lactone to 4-hydroxy-atorvastatin-lactone in hepatocytes, EC 1.14.13.-, 1.14.14.1
   H+ + NADPH + O2 + atorvastatin-lactone -> H2O + NADP+ + 4-hydroxy-atorvastatin-lactone / para-hydroxy-atorvastatin lactone  (endoplasmic reticulum)
   Genes: CYP3A5 or CYP3A4
   Evidence: PMID 14531725, 9804052, 12036392, 15998357, 16388406, 18720283

93. 4HATVLACitr
   4-hydroxy-atorvastatin-lactone / para-hydroxy-atorvastatin lactone [endoplasmic reticulum] <-> 4-hydroxy-atorvastatin-lactone / para-hydroxy-atorvastatin lactone [cytosol]

94. conversion of 4-hydroxy-atorvastatin-lactone to its acid form in hepatocytes, EC 3.1.1.2
   H2O + 4-hydroxy-atorvastatin-lactone / para-hydroxy-atorvastatin lactone -> H+ + 4-hydroxy-atorvastatin-acid / para-hydroxy-atorvastatin acid  (cytosol)
   Genes: PON3
   Evidence: PMID 11038166, 14531725, 11950779

95. efflux of 4-hydroxy-atorvastatin-acid into bile
   ATP [cytosol] + H2O [cytosol] + 4-hydroxy-atorvastatin-acid / para-hydroxy-atorvastatin acid [cytosol] -> ADP [cytosol] + H+ [cytosol] + Pi [cytosol] + 4-hydroxy-atorvastatin-acid / para-hydroxy-atorvastatin acid [extracellular]
   Genes: ABCC2 or ABCB1
   Evidence: PMID 17470524, 16258024

96. efflux of 4-hydroxy-atorvastatin-lactone into bile
   ATP [cytosol] + H2O [cytosol] + 4-hydroxy-atorvastatin-lactone / para-hydroxy-atorvastatin lactone [cytosol] -> ADP [cytosol] + H+ [cytosol] + Pi [cytosol] + 4-hydroxy-atorvastatin-lactone / para-hydroxy-atorvastatin lactone [extracellular]
   Genes: ABCC2 or ABCB1
   Evidence: PMID 17470524, 16258024

97. glucuronidation of atorvastatin lactone to atorvastain lactone ether glucuronide (G3) in hepatocytes, EC 2.4.1.17
   UDP-glucuronate + atorvastatin-lactone -> H+ + UDP + atorvastatin-lactone-ether-glucuronide / G3  (endoplasmic reticulum)
   Genes: DDOST
   Evidence: PMID 17470524

98. efflux of 6-epipravastatin into bile
   ATP [cytosol] + H2O [cytosol] + 6-epipravastatin [cytosol] -> ADP [cytosol] + H+ [cytosol] + Pi [cytosol] + 6-epipravastatin [extracellular]
   Genes: ABCC2 or ABCB11 or ABCG2
   Evidence: PMID 16714062, 17177112

99. efflux of 3-S-hydroxy-pravastatin into bile
   ATP [cytosol] + H2O [cytosol] + 3'-S-hydroxy-pravastatin [cytosol] -> ADP [cytosol] + H+ [cytosol] + Pi [cytosol] + 3'-S-hydroxy-pravastatin [extracellular]
   Genes: ABCC2 or ABCB11 or ABCG2
   Evidence: PMID 16714062, 17177112

100. 3HPVSCOAhc
   ATP + CoA + 3'-S-hydroxy-pravastatin -> AMP + PPi + 3'-S-hydroxy-pravastatin-CoA  (cytosol)

101. 3HPVSCOAitm
   3'-S-hydroxy-pravastatin-CoA [mitochondria] <-> 3'-S-hydroxy-pravastatin-CoA [cytosol]

102. 3HPVSCOAitx
   3'-S-hydroxy-pravastatin-CoA [cytosol] <-> 3'-S-hydroxy-pravastatin-CoA [peroxisome]

103. beta oxidation of 3-S-hydroxy-pravastatin-CoA to tetranor-CoA in hepatocytes, peroxisomes, EC 1.3.3.6, 4.2.1.17, 1.1.1.35, 2.3.1.16
   2 CoA + FAD + 2 H2O + 2 NAD+ + 3'-S-hydroxy-pravastatin-CoA -> 2 acetyl-CoA + 2 FADH2 + 2 H+ + 2 NADH + 3'-S-hydroxy-pravastatin-tetranor-CoA  (peroxisome)
   Genes: ACAA1 or EHHADH or HSD17B4 or ACOX1
   Evidence: PMID 1680649

104. conversion of 2-hydroxy-atorvastatin-lactone to its acid form in hepatocytes, EC 3.1.1.2
   H2O + 2-hydroxy-atorvastatin-lactone / ortho-hydroxy-atorvastatin lactone -> H+ + 2-hydroxy-atorvastatin-acid / ortho-hydroxy-atorvastatin acid  (cytosol)
   Genes: PON3
   Evidence: PMID 11038166, 14531725, 11950779

105. efflux of 2-hydroxy-atorvastatin-acid into bile
   ATP [cytosol] + H2O [cytosol] + 2-hydroxy-atorvastatin-acid / ortho-hydroxy-atorvastatin acid [cytosol] -> ADP [cytosol] + H+ [cytosol] + Pi [cytosol] + 2-hydroxy-atorvastatin-acid / ortho-hydroxy-atorvastatin acid [extracellular]
   Genes: ABCC2 or ABCB1
   Evidence: PMID 17470524, 16258024

106. efflux of 2-hydroxy-atorvastatin-lactone into bile
   ATP [cytosol] + H2O [cytosol] + 2-hydroxy-atorvastatin-lactone / ortho-hydroxy-atorvastatin lactone [cytosol] -> ADP [cytosol] + H+ [cytosol] + Pi [cytosol] + 2-hydroxy-atorvastatin-lactone / ortho-hydroxy-atorvastatin lactone [extracellular]
   Genes: ABCC2 or ABCB1
   Evidence: PMID 17470524, 16258024

107. beta oxidation of 3-S-hydroxy-pravastatin-CoA to tatranor-CoA derivative in hepatocytes, mitochondria, EC 1.3.99.-, 4.2.1.17, 1.1.1.211, 2.3.1.16
   2 CoA + 2 FAD + 2 H2O + 2 NAD+ + 3'-S-hydroxy-pravastatin-CoA -> 2 acetyl-CoA + 2 FADH2 + 2 H+ + 2 NADH + O2 + 3'-S-hydroxy-pravastatin-tetranor-CoA  (mitochondria)
   Genes: ACADVL or HADHA or HADHB
   Evidence: PMID 1680649

108. efflux of 3-S-hydroxy-pravastatin-tetranor into bile
   ATP [cytosol] + H2O [cytosol] + 3'-S-hydroxy-pravastatin-tetranor [cytosol] -> ADP [cytosol] + H+ [cytosol] + Pi [cytosol] + 3'-S-hydroxy-pravastatin-tetranor [extracellular]
   Genes: ABCC2 or ABCB11 or ABCG2
   Evidence: PMID 16714062, 17177112

109. exit of 3-S-hydroxy-pravastatin-tetranor into hepatic vein
   3'-S-hydroxy-pravastatin-tetranor [cytosol] <-> 3'-S-hydroxy-pravastatin-tetranor [extracellular]
   Evidence: PMID 1680649, 11192473, 9804052, 16714062, 18563955

Subsystem: Drug metabolism